One subsystem of Path2Models BMID000000140216, a genome-scale metabolic model of Staphylococcus aureus (strain bovine RF122 / ET3-1): 5 reactions and 6 genes.
The model assigns no subsystems; reactions are grouped by the KEGG pathway of their KEGG reaction, so a group may be only a fragment of its pathway. Arrows are two-way because the pipeline did not curate directions.

1. trans-3-Chloro-2-propene-1-ol:NAD+ oxidoreductase, EC 1.1.1.1
   H(+) + NADH(2-) + trans-3-Chloroallyl aldehyde <-> 3-chloroprop-2-en-1-ol + NAD(+)  (intracellular)
   Genes: SAB0089 or SAB0557 or SAB1296c

2. cis-3-chloro-2-propene-1-ol:NAD+ oxidoreductase, EC 1.1.1.1
   H(+) + NADH(2-) + cis-3-Chloroallyl aldehyde <-> cis-3-chloroprop-2-en-1-ol + NAD(+)  (intracellular)
   Genes: SAB0089 or SAB0557 or SAB1296c

3. Chloroacetaldehyde:NAD+ oxidoreductase, EC 1.2.1.-, 1.2.1.3
   2 H(+) + NADH(2-) + chloroacetate <-> chloroacetaldehyde + H2O + NAD(+)  (intracellular)
   Genes: SAB0108 or SAB1857 or SAB2006c

4. R05237, EC 1.2.1.3
   H2O + trans-3-Chloroallyl aldehyde <-> 2 H(+) + 3-chloroacrylate  (intracellular)
   Genes: SAB0108 or SAB1857 or SAB2006c

5. R05238, EC 1.2.1.3
   H2O + cis-3-Chloroallyl aldehyde <-> 2 H(+) + cis-3-Chloroacrylic acid  (intracellular)
   Genes: SAB0108 or SAB1857 or SAB2006c

Subsystem: Chloroalkane and chloroalkene degradation